SRR9206344.asm1 (Gibbons-Lab/2021_microbiome_course_data): Amino Acid Metabolism
Organism: an organism or community that the file does not name
30 reactions and 20 genes.
The model file names no subsystems; reactions are grouped by the subsystem or pathway that their identifiers have in BiGG, VMH, KEGG or MetaCyc, so a group may be only a fragment of its pathway.

1. 2-Acetolactate methylmutase (2ACLMM)
   (S)-2-Acetolactate → 2-Oxo-3-hydroxyisovalerate  (cytosol)
   Genes: k141_21_35

2. (R)-2,3-Dihydroxy-3-methylbutanoate:NADP+ oxidoreductase (KARA4)
   (R)-2,3-Dihydroxy-3-methylbutanoate + NADP+ ⇌ 2-Oxo-3-hydroxyisovalerate + H+ + NADPH  (cytosol)
   Genes: k141_21_35

3. 2 methylbutanal dehydrogenase acid forming (2MBALDH)
   2 methylbutyraldehyde + H2O + NAD+ ⇌ 2 methyl butanoic acid + 2 H+ + NADH  (cytosol)

4. Acetolactate synthase (ACLS_b), EC 2.2.1.6
   (S)-2-Acetolactate + Thiamine diphosphate ⇌ Hydroxy ethyl Thiamin diphosphate + Pyruvate  (cytosol)
   Genes: k141_21_33

5. O3-Acetyl-L-serine acetate-lyase (adding hydrogen sulfide) (ACSERHS)
   O-Acetyl-L-serine + Reduced thioredoxin + Thiosulfate → Acetate + L-Cysteine + Sulfite + Oxidized thioredoxin + H+  (cytosol)
   Genes: k141_1_90

6. L-alanine dehydrogenase (ALAD_L), EC 1.4.1.1
   L-Alanine + H2O + NAD+ → H+ + NADH + Ammonium + Pyruvate  (cytosol)
   Genes: k141_46_24

7. Aspartate-semialdehyde dehydrogenase (ASAD_1)
   4-Phospho-L-aspartate + NADPH + H+ ⇌ L-Aspartate 4-semialdehyde + NADP+ + Phosphate  (cytosol)
   Genes: k141_48_341

8. Carboxyspermidine dehydrogenase (CSPMDDH), EC 1.5.1.43
   L-Aspartate 4-semialdehyde + H+ + NADPH + Putrescine → Carboxyspermidine + H2O + NADP+  (cytosol)
   Genes: k141_31_8

9. Carboxynorspermidine decarboxylase (CSPMDDC), EC 4.1.1.96
   Carboxyspermidine + H+ → CO2 + Spermidine  (cytosol)
   Genes: k141_31_10

10. Carbamoyl-phosphate synthase (glutamine-hydrolysing) (CBPS_1)
   2 ATP + L-Glutamine + H2O + Bicarbonate → 2 ADP + Carbamoyl phosphate + L-Glutamate + 2 H+ + Phosphate  (cytosol)
   Genes: k141_1_10 and k141_1_11

11. Chorismate synthase (CHORS_1)
   5-O-(1-Carboxyvinyl)-3-phosphoshikimate → Chorismate + Phosphate  (cytosol)
   Genes: k141_13_17

12. Homocitrate synthase (HCITS)
   Acetyl-CoA + 2-Oxoglutarate + H2O + 2 H+ → CoA + 2 Hydroxybutane 1 2 4 tricarboxylate C7H7O7  (cytosol)
   Genes: k141_21_25

13. Homoserine kinase (HSK_2)
   ATP + L-Homoserine → ADP + O-Phospho-L-homoserine + H+  (cytosol)
   Genes: k141_21_31

14. 3-isopropylmalate dehydrogenase (IPMD_1)
   3-Carboxy-2-hydroxy-4-methylpentanoate + NAD+ → (2S)-2-isopropyl-3-oxosuccinate + H+ + NADH  (cytosol)
   Genes: k141_21_29

15. (2S)-2-isopropyl-3-oxosuccinate decarboxylation (spontaneous) (IPMD2)
   (2S)-2-isopropyl-3-oxosuccinate + H+ → 4-Methyl-2-oxopentanoate + CO2  (cytosol)

16. L-Aspartate 2-oxoglutarate aminotransferase (LASP2OA)
   L-Arogenate + Oxaloacetate ⇌ L-Aspartate + Prephenate + H+  (cytosol)
   Genes: k141_28_30

17. Argininosuccinate synthase, reversible (ARGSS2)
   L-Aspartate + ATP + L-Citrulline → AMP + N(omega)-(L-Arginino)succinate + Diphosphate + H+  (cytosol)
   Genes: k141_51_112

18. L-Histidinol NAD oxidoreductase (LHISO)
   L-Histidinol + NAD+ → H+ + L-Histidinal + NADH  (cytosol)
   Genes: k141_28_29

19. L-Histidinal NAD oxidoreductase (LHIST)
   H2O + L-Histidinal + NAD+ → 2 H+ + L-Histidine + NADH  (cytosol)
   Genes: k141_28_29

20. Ornithine cyclodeaminase (ORNCD_2)
   Ornithine → Ammonium + L-Proline  (cytosol)
   Genes: k141_51_103

21. Phosphoribosyl-ATP pyrophosphatase (PRATPP_1)
   H2O + 1-(5-Phosphoribosyl)-ATP → Diphosphate + 1-(5-Phosphoribosyl)-AMP + H+  (cytosol)
   Genes: k141_28_35

22. 2 oxobutanoyl coa phosphotransacetylation (PTAILE)
   2-Methylbutanoyl-CoA + Phosphate → 2 methylbutanoyl p + CoA  (cytosol)

23. 2 methylbutanoyl p acyl kinase (ACKILE)
   2 methylbutanoyl p + ADP → 2 methyl butanoic acid + ATP  (cytosol)
   Genes: k141_13_61

24. Isovaleryl coa phosphotransacetylation (PTALEU)
   Isovaleryl-CoA + Phosphate → CoA + Isovaleryl phosphate  (cytosol)

25. Isovaleryl p acyl kinase (ACKLEU)
   ADP + Isovaleryl phosphate → 3 methylbutanoic acid + ATP  (cytosol)
   Genes: k141_13_61

26. Isobutyryl phosphotransacetylase (PTAVAL)
   Isobutyryl-CoA + Phosphate → CoA + Isobutyryl phosphate  (cytosol)

27. Isobutyryl p acyl kinase (ACKVAL)
   ADP + Isobutyryl phosphate → 2 methylpropanoic acid + ATP  (cytosol)
   Genes: k141_13_61

28. 2 methylpropanoic acid transport H symport (2MPAt6)
   2 methylpropanoic acid [cytosol] + H+ [cytosol] ⇌ 2 methylpropanoic acid [extracellular space] + H+ [extracellular space]

29. Phospho-threonine phosphatase (PTHRP)
   H2O + L-Threonine O-3-phosphate ⇌ Phosphate + L-Threonine  (cytosol)

30. Shikimate kinase (SHKK_1)
   ATP + Shikimate → ADP + Shikimate 5-phosphate + H+  (cytosol)
   Genes: k141_65_69

Genes: k141_21_35, k141_13_61, k141_21_33, k141_1_90, k141_46_24, k141_51_112, k141_48_341, k141_1_10, k141_1_11, k141_13_17, k141_31_10, k141_31_8, k141_21_25, k141_21_31, k141_21_29, k141_28_30, k141_28_29, k141_51_103, k141_28_35, k141_65_69